Exchange and demand reactions in Bacteroides sp. CAG:530
Subsystem of 1262741.0 (lanl/friendlyNets), a genome-scale metabolic model of Bacteroides sp. CAG:530. It holds 72 reactions.

Boundary reactions, extracellular space, both ways: H+; Adenosine; Fumarate; Succinate; Pb; Deoxyuridine; PPi; Cd2+; Cbl; Inosine; Cytidine; Cu2+; Thymidine; chromate; NH3; L-Arginine; Ornithine; K+; Phosphate; Deoxyadenosine; Zn2+; Uridine; D-Glucose; Deoxycytidine; Dulcose; Spermidine; Xylose; Deoxyguanosine; Putrescine; Glucuronate; XAN; Deoxyinosine; D-Galacturonate; Galactose; Fe2+; Na+; Co2+; Guanosine; Cl-; Hg2+; D-Malate; Mg; L-Fucose; Sulfate; Vitamin B12; Uracil; L-Rhamnose; L-Lysine; Adenine; Calomide; Oxalate; Formate; H2O; fe3; O2; CO2.
Boundary reactions, cytosol, leaves the system: Biomass; glycogen(n-1); S-Adenosyl-4-methylthio-2-oxobutanoate.
Boundary reactions, extracellular space, enters the system: Mn2+; Folate; Myristic acid; Thiamine phosphate; GSH; Ca2+; 8-Amino-7-oxononanoate; Heme; Dephospho-CoA; 1,2-Diacyl-sn-glycerol dioctadecanoyl; L-Cystine; Chitobiose.
Boundary reactions, extracellular space, leaves the system: 7-8-Diaminononanoate.